AGORA2 Escherichia coli H494: Phenylalanine metabolism
Organism: Escherichia coli H494
34 reactions and 42 genes.

- 3-hydroxycinnamic acid + H+ + NADH + O2 -> 2,3-dihydroxicinnamic acid + H2O + NAD+ in the cytosol. 3-hydroxycinnamate hydroxylase (EC 1.14.13.-), encoded by ESQG_RS08195. MetaNetX MNXR156.
- 2,3-dihydroxicinnamic acid + O2 -> H+ + 2-hydroxy-6-ketononatrienedioate in the cytosol. 2,3-dihydroxycinnamate 1,2-dioxygenase (EC 1.13.11.16), encoded by ESQG_RS08190. MetaNetX MNXR1547.
- H2O + 2-hydroxy-6-ketononatrienedioate -> Fumarate + H+ + 2-Oxopent-4-enoate in the cytosol. 2-hydroxy-6-ketononotrienedioate hydrolase (EC 3.7.1.14), encoded by ESQG_RS08185. MetaNetX MNXR79300.
- H2O + 2-Oxopent-4-enoate -> 4-Hydroxy-2-oxopentanoate in the cytosol. 2-oxopent-4-enoate hydratase (EC 4.2.1.80), encoded by ESQG_RS08180 or WP_000160717.1. MetaNetX MNXR69594.
- 4-Hydroxy-2-oxopentanoate -> Acetaldehyde + Pyruvate in the cytosol. 4-hydroxy-2-oxopentanoate aldolase (EC 4.1.3.39), encoded by (WP_001013499.1 or ESQG_RS08170) or (WP_001013499.1 or ESQG_RS08170). MetaNetX MNXR2997.
- 3-(3-hydroxy-phenyl)propionate + H+ + NADH + O2 -> 3-(2,3-Dihydroxyphenyl)propanoate + H2O + NAD+ in the cytosol. 3-(3-hydroxy-phenyl)propionate hydroxylase (EC 1.14.13.-), encoded by ESQG_RS08195. MetaNetX MNXR162.
- 3-(2,3-Dihydroxyphenyl)propanoate + O2 -> H+ + 2-Hydroxy-6-oxonona-2,4-diene-1,9-dioate in the cytosol. 2,3-dihydroxypheylpropionate 1,2-dioxygenase (EC 1.13.11.16), encoded by ESQG_RS08190. MetaNetX MNXR75896.
- H2O + 2-Hydroxy-6-oxonona-2,4-diene-1,9-dioate -> H+ + 2-Oxopent-4-enoate + Succinate in the cytosol. 2-hydroxy-6-ketonona-2,4-dienedioic acid hydrolase (EC 3.7.1.-), encoded by ESQG_RS08185. MetaNetX MNXR71753.
- trans-Cinnamate + H+ + NADH + O2 -> cis-3-(3-carboxyethenyl)-3,5-cyclohexadiene-1,2-diol + NAD+ in the cytosol. Cinnamate dioxygenase (EC 1.14.12.19, 1.14.12.-), encoded by ESQG_RS23580 or ESQG_RS23585. MetaNetX MNXR1169.
- cis-3-(3-carboxyethenyl)-3,5-cyclohexadiene-1,2-diol + NAD+ -> 2,3-dihydroxicinnamic acid + H+ + NADH in the cytosol. 2,3-dihydroxycinnamate dehydrogenase (EC 1.3.1.87), encoded by ESQG_RS23595. MetaNetX MNXR1546.
- D-Erythrose 4-phosphate + H2O + Phosphoenolpyruvate -> 2-Dehydro-3-deoxy-D-arabino-heptonate 7-phosphate + phosphate in the cytosol. 3-deoxy-D-arabino-heptulosonate 7-phosphate synthetase (EC 4.1.2.15), encoded by (ESQG_RS19365 or ESQG_RS02380 or ESQG_RS11375 or ESQG_RS03000) and unknown genes. MetaNetX MNXR1486.
- 2-Dehydro-3-deoxy-D-arabino-heptonate 7-phosphate -> 3-Dehydroquinate + phosphate in the cytosol. 3-dehydroquinate synthase (EC 4.2.3.4), encoded by ESQG_RS06075 or WP_000439846.1. MetaNetX MNXR1594.
- 3-Dehydroquinate -> 3-Dehydroshikimate + H2O in the cytosol. 3-dehydroquinate dehydratase, irreversible (EC 4.2.1.10), encoded by ESQG_RS19310. MetaNetX MNXR55233.
- 3-Dehydroshikimate + H+ + NADPH <-> NADP+ + Shikimate in the cytosol. shikimate dehydrogenase (EC 1.1.1.25), encoded by ESQG_RS06525 or ESQG_RS19305 or WP_000451211.1 or WP_000383460.1. MetaNetX MNXR55917.
- NAD+ + Shikimate <-> 3-Dehydroshikimate + H+ + NADH in the cytosol. shikimate:NAD+ 3-oxidoreductase, encoded by WP_000383460.1.
- ATP + Shikimate -> ADP + H+ + Shikimate 5-phosphate in the cytosol. shikimate kinase (EC 2.7.1.71), encoded by 656405.3.3745_1.peg. MetaNetX MNXR4842.
- Phosphoenolpyruvate + Shikimate 5-phosphate <-> 5-O-(1-Carboxyvinyl)-3-phosphoshikimate + phosphate in the cytosol. 3-phosphoshikimate 1-carboxyvinyltransferase (EC 2.5.1.19), encoded by 656405.3.2435_6.peg. MetaNetX MNXR4464.
- 5-O-(1-Carboxyvinyl)-3-phosphoshikimate -> chorismate + phosphate in the cytosol. chorismate synthase (EC 4.2.3.5), encoded by 656405.3.294_9.peg. MetaNetX MNXR1160.
- chorismate -> Prephenate in the cytosol. chorismate mutase (EC 5.4.99.5), encoded by 656405.3.3419_10.peg or 656405.3.4525_10_13.peg or 656405.3.4526_10_23.peg. MetaNetX MNXR1159.
- L-Arogenate + 2-Oxoglutarate <-> L-glutamate + Prephenate in the cytosol. L-arogenate aminotransferase, encoded by WP_001297164.1 or ESQG_RS09245.
- 2-Oxoglutarate + L-phenylalanine <-> L-glutamate + keto-phenylpyruvate in the cytosol. Phenylalanine Transaminase (EC 2.6.1.1, 2.6.1.42, 2.6.1.5, 2.6.1.57, 2.6.1.58, 2.6.1.9), encoded by 656405.3.1484_21.peg or 656405.3.1823_16.peg or 656405.3.1892_21.peg or 656405.3.1893_21.peg or 656405.3.2412_21.peg or 656405.3.601_20.peg. Rhea 25155; KEGG R00694; MetaNetX MNXR102631.
- O2 + keto-phenylpyruvate -> 2-Hydroxyphenylacetate + CO2 in the cytosol. Phenylpyruvate:Oxygen Oxidoreductase (Hydroxylating, Decarboxylating) (EC 1.13.11.27), encoded by ESQG_RS16280 or ESQG_RS16280. Rhea 31110; KEGG R01372; MetaNetX MNXR103126.
- L-Arogenate + Oxaloacetate <-> L-aspartate + Prephenate in the cytosol. L-arogenate:2-oxoglutarate aminotransferase (EC 2.6.1.57), encoded by 656405.3.1484_21.peg or 656405.3.1823_16.peg or 656405.3.1892_21.peg or 656405.3.1893_21.peg or 656405.3.2412_21.peg or 656405.3.601_20.peg. MetaNetX MNXR8691.
- H+ + Prephenate -> CO2 + H2O + keto-phenylpyruvate in the cytosol. prephenate dehydratase (EC 4.2.1.51), encoded by 656405.3.4525_10_13.peg. MetaNetX MNXR4404.
- NADP+ + Quinate <-> 3-Dehydroquinate + H+ + NADPH in the cytosol. L-quinate:NADP+ 3-oxidoreductase, encoded by WP_000383460.1.
- NAD+ + Quinate <-> 3-Dehydroquinate + H+ + NADH in the cytosol. Quinate:NAD+ 5-oxidoreductase, encoded by WP_000383460.1.
- H+ + Melilotate + NADH + O2 -> 3-(2,3-Dihydroxyphenyl)propanoate + H2O + NAD+ in the cytosol. Melilotate 3-monooxygenase (EC 1.14.13.4), encoded by ESQG_RS08195. MetaNetX MNXR7422.
- H+ + L-phenylalanine -> CO2 + 2-phenylethanamine in the cytosol. L-Phenylalanine Carboxy-Lyase (EC 4.1.1.28, 4.1.1.53), encoded by WP_001005579.1 or ESQG_RS00460. Rhea 19720; KEGG R00699; MetaNetX MNXR102650.
- H+ + NADH + O2 + Phenylpropanoate -> cis-3-(3-carboxyethyl)-3,5-cyclohexadiene-1,2-diol + NAD+ in the cytosol. Phenylpropanoate Dioxygenase (EC 1.14.12.19), encoded by ESQG_RS23580 or ESQG_RS23585 or (ESQG_RS23600 and ESQG_RS23590). MetaNetX MNXR4410.
- cis-3-(3-carboxyethyl)-3,5-cyclohexadiene-1,2-diol + NAD+ -> 3-(2,3-Dihydroxyphenyl)propanoate + H+ + NADH in the cytosol. 2,3-dihydroxyphenylpropionate dehydrogenase (EC 1.3.1.87), encoded by ESQG_RS23595. MetaNetX MNXR1582.
- H2O + NAD+ + phenylacetaldehyde -> 2 H+ + NADH + phenylacetate in the cytosol. Phenylacetaldehyde:NAD+ Oxidoreductase Phenylalanine Metabolism Styrene Degradation (EC 1.2.1.5), encoded by ESQG_RS14655. MetaNetX MNXR652.
- ATP + CoA + phenylacetate -> AMP + phenylacetyl-CoA(4-) + Diphosphate in the cytosol. Phenylacetate Coenzyme A Ligase (EC 6.2.1.30), encoded by ESQG_RS14720. Rhea 20959; KEGG R02539; MetaNetX MNXR102315.
- H2O + O2 + phenylacetyl-CoA(4-) -> cis-dihydrodiol derivative of phenylacetyl-CoA in the cytosol. predicted multicomponent oxygenase/reductase subunit for phenylacetic acid degradation (EC 1.14.13.149), no gene assigned.
- CoA + cis-dihydrodiol derivative of phenylacetyl-CoA + H2O -> Acetyl-CoA + 3-hydroxyadipyl-CoA in the cytosol. Beta-ketoadipyl-CoA thiolase (EC 2.3.1.16), no gene assigned.